One subsystem of MegaModel for ASV00044;seqs=695095;samples=947 from 1 members (ModelSEED/MicrobiomeNotebooks), a genome-scale metabolic model of Ruminococcus sp. 5_1_39BFAA: 5 reactions and 8 genes.
The model file names no subsystems; reactions are grouped by the subsystem or pathway that their identifiers have in BiGG, VMH, KEGG or MetaCyc, so a group may be only a fragment of its pathway.

- ammonioacetone + H+ + NADH -> 1-Aminopropan-2-ol + NAD+ in the cytosol. aminopropanol dehydrogenase (EC 1.1.1.75), no gene assigned.
- L-aspartate + ATP -> 4-Phospho-L-aspartate + ADP in the cytosol. aspartate kinase, irreversible, encoded by 457412.4.1833.peg or 457412.4.2183.peg.
- L-homoserine + NAD+ <-> L-Aspartate 4-semialdehyde + H+ + NADH in the cytosol. homoserine dehydrogenase (NADH) (EC 1.1.1.3), encoded by 457412.4.2182.peg or 457412.4.635.peg.
- 3-Phospho-D-glycerate + NAD+ <-> 3-phosphonatooxypyruvate(3-) + H+ + NADH in the cytosol. 3-Phospho-D-glycerateNAD+ 2-oxidoreductase (EC 1.1.1.95), encoded by 457412.4.251.peg or 457412.4.2692.peg or 457412.4.923.peg.
- L-threonine -> Acetaldehyde + Glycine in the cytosol. Threonine aldolase, encoded by 457412.4.1432.peg.

Genes: 457412.4.1833.peg, 457412.4.2183.peg, 457412.4.2182.peg, 457412.4.635.peg, 457412.4.251.peg, 457412.4.2692.peg, 457412.4.923.peg, 457412.4.1432.peg

Subsystem: Glycine, serine, alanine, and threonine metabolism